AGORA2 Acinetobacter haemolyticus CIP 64 3: Fluorobenzoate degradation
Organism: Acinetobacter haemolyticus CIP 64 3
3 reactions and 1 gene.

- 3-Fluorocyclohexadiene-cis,cis-1,2-diol-1-carboxylate + Nicotinamide adenine dinucleotide => 3-Fluorocatechol + Carbon dioxide + Nicotinamide adenine dinucleotide - reduced in the cytosol. 3-fluorocyclohexadiene-cis,cis-1,2-diol-1-carboxylate:NAD+oxidoreductase (decarboxylating), encoded by WP_017394744.1.
- 4-Fluorocyclohexadiene-cis,cis-1,2-diol-1-carboxylate + Nicotinamide adenine dinucleotide <=> 4-Fluorocatechol + Carbon dioxide + Nicotinamide adenine dinucleotide - reduced in the cytosol. 4-fluorocyclohexadiene-cis,cis-1,2-diol-1-carboxylate:NAD+oxidoreductase (decarboxylating), encoded by WP_017394744.1.
- 5-Fluorocyclohexadiene-cis,cis-1,2-diol-1-carboxylate + Nicotinamide adenine dinucleotide <=> 4-Fluorocatechol + Carbon dioxide + Nicotinamide adenine dinucleotide - reduced in the cytosol. 5-Fluorocyclohexadiene-cis,cis-1,2-diol-1-carboxylate:NAD+oxidoreductase (decarboxylating), encoded by WP_017394744.1.